Ascorbate and aldarate metabolism - Pseudomonas fluorescens A506
KEGG pathway pfc00053
Organism: Pseudomonas fluorescens A506 (Prokaryotes > Bacteria > other Gammaproteobacteria > Pseudomonas)
Derived from the reference map by orthology, which does not show that the pathway is active here.
Class: Metabolism > Carbohydrate metabolism

Reactions:
UDP-glucose => UDP-glucuronate. UDP-glucose + H2O + 2 NAD+ <=> UDP-glucuronate + 2 NADH + 2 H+ (R00286, EC 1.1.1.22). Catalysed by UDPglucose 6-dehydrogenase: PflA506_2689.
L-Galactose => L-Galactono-1,4-lactone. L-Galactose + NAD+ <=> L-Galactono-1,4-lactone + NADH + H+ (R07675, EC 1.1.1.122). Catalysed by D-threo-aldose 1-dehydrogenase: pld1 (PflA506_2323).
D-Glucarate <=> 5-Dehydro-4-deoxy-D-glucarate. D-Glucarate <=> 5-Dehydro-4-deoxy-D-glucarate + H2O (R02752, EC 4.2.1.40). Catalysed by glucarate dehydratase: gudD (PflA506_3565).
5-Dehydro-4-deoxy-D-glucarate <=> 2,5-Dioxopentanoate. 5-Dehydro-4-deoxy-D-glucarate <=> 2,5-Dioxopentanoate + H2O + CO2 (R02279, EC 4.2.1.41). Catalysed by 5-dehydro-4-deoxyglucarate dehydratase: kdgD (PflA506_0839).
2,5-Dioxopentanoate <=> 2-Oxoglutarate. 2,5-Dioxopentanoate + NADP+ + H2O <=> 2-Oxoglutarate + NADPH + H+ (R00264, EC 1.2.1.26). Catalysed by 2,5-dioxopentanoate dehydrogenase: aldH_1 (PflA506_2248), aldH_2 (PflA506_2820).
D-Glucarate <=> 2-Dehydro-3-deoxy-D-glucarate. D-Glucarate <=> 2-Dehydro-3-deoxy-D-glucarate + H2O (R08056, EC 4.2.1.40). Catalysed by glucarate dehydratase: gudD.
D-Galacturonate => D-Galactaro-1,5-lactone. D-Galacturonate + NAD+ <=> D-Galactaro-1,5-lactone + NADH + H+ (R10841, EC 1.1.1.203). Catalysed by uronate dehydrogenase: PflA506_3324.
L-Arabinonate <=> 2-Dehydro-3-deoxy-L-arabinonate. L-Arabinonate <=> 2-Dehydro-3-deoxy-L-arabinonate + H2O (R02522, EC 4.2.1.25). Catalysed by L-arabonate dehydrase: PflA506_2245.
D-Galactarate <=> 5-Dehydro-4-deoxy-D-glucarate. D-Galactarate <=> 5-Dehydro-4-deoxy-D-glucarate + H2O (R05608, EC 4.2.1.42). Catalysed by galactarate dehydratase: garD (PflA506_0842).

Compounds on the reference map, across all species:
Pyruvate; 2-Oxoglutarate; UDP-glucose; Ascorbate; GDP-mannose; myo-Inositol; UDP-glucuronate; D-Glucuronate; D-Arabinose; D-Xylulose 5-phosphate; L-Arabinose; D-Galacturonate; 2,5-Dioxopentanoate; L-Arabinonate; D-Tagaturonate; UDP-D-galacturonate; 3-Dehydro-L-gulonate; D-Arabinono-1,4-lactone; 5-Dehydro-4-deoxy-D-glucarate; 2-Dehydro-3-deoxy-L-arabinonate; L-Gulonate; D-Glucarate; D-Arabinonate; D-Galactarate; L-Gulono-1,4-lactone; Monodehydroascorbate; L-Ribulose 5-phosphate; L-Arabinono-1,4-lactone; L-Galactono-1,4-lactone; 2-Hydroxy-3-oxopropanoate; Threonate; L-Galactose; GDP-L-galactose; D-Glucuronolactone; beta-D-Glucuronoside; 3-Dehydro-L-threonate; L-xylo-Hexulonolactone; L-Xylulose 5-phosphate; 2-Dehydro-3-deoxy-D-xylonate; 2-Dehydro-3-deoxy-D-glucarate; 1-Phospho-alpha-D-galacturonate; (4R,5S)-4,5,6-Trihydroxy-2,3-dioxohexanoate; D-Glucuronate 1-phosphate; L-Xylonate; L-Lyxonate; Dehydroascorbate; Dehydro-D-arabinono-1,4-lactone; 3-Dehydro-L-gulonate 6-phosphate; L-Gulose; L-Gulose 1-phosphate; GDP-L-gulose; beta-L-Galactose 1-phosphate; L-Galactonate; L-Ascorbate 6-phosphate; D-Galactaro-1,5-lactone; D-Galactaro-1,4-lactone; L-Galactono-1,5-lactone

Related pathways:
Citrate cycle (TCA cycle); Pentose and glucuronate interconversions; Fructose and mannose metabolism; Amino sugar and nucleotide sugar metabolism; Glyoxylate and dicarboxylate metabolism
